De Novo Triacylglycerol Biosynthesis TG(15:0/20:5(5Z,8Z,11Z,14Z,17Z)/24:0) (SMP0065075, PW066085)

Organism: Mus musculus
Category: Metabolic

Description
A triglyceride (TG, triacylglycerol, TAG, or triacylglyceride) is an ester derived from glycerol and three fatty acids. Triglycerides are the main constituents of body fat in humans and other animals, as well as vegetable fat. They are also present in the blood to enable the bidirectional transference of adipose fat and blood glucose from the liver, and are a major component of human skin oils (Wikipedia). De novo biosynthesis of triglycerides is also known as the phosphatidic acid pathway, and it is mainly associated with the liver and adipose tissue. All membrane-localized enzymes are coloured dark green in the image. First, dihydroxyacetone phosphate (or glycerone phosphate) from glycolysis is used by the cytosolic enzyme glycerol-3-phosphate dehydrogenase [NAD(+)] to synthesize sn-glycerol 3-phosphate. Second, the mitochondrial outer membrane enzyme glycerol-3-phosphate acyltransferase esterifies an acyl-group to the sn-1 position of sn-glycerol 3-phosphate to form 1-acyl-sn-glycerol 3-phosphate (lysophosphatidic acid or LPA). The next three steps are localized to the endoplasmic reticulum membrane. The enzyme 1-acyl-sn-glycerol-3-phosphate acyltransferase converts LPA into phosphatidic acid (1,2-diacyl-sn-glycerol 3-phosphate) by esterifying an acyl-group to the sn-2 position of the glycerol backbone. Next, magnesium-dependent phosphatidate phosphatase catalyzes the conversion of phosphatidic acid into diacylglycerol. Last, the enzyme diacylglycerol O-acyltransferase synthesizes triacylglycerol from diacylglycerol and a fatty acyl-CoA.

Reactions and transport
1. NADH + Dihydroxyacetone phosphate + Hydrogen Ion => NAD + Glycerol 3-phosphate; catalyst: Glycerol-3-phosphate dehydrogenase [NAD(+)], cytoplasmic (Gpd1)
2. Pentadecanoyl-CoA + Glycerol 3-phosphate => Coenzyme A + LPA(15:0/0:0); catalyst: Glycerol-3-phosphate acyltransferase 1, mitochondrial (Gpam)
3. Transport: LPA(15:0/0:0) [Mitochondrial Outer Membrane] => LPA(15:0/0:0) [Endoplasmic Reticulum Membrane]
4. Eicosapentaenoyl-CoA + LPA(15:0/0:0) => Coenzyme A + PA(15:0/20:5(5Z,8Z,11Z,14Z,17Z)); catalyst: 1-acyl-sn-glycerol-3-phosphate acyltransferase beta (Agpat2)
5. Water + PA(15:0/20:5(5Z,8Z,11Z,14Z,17Z)) => DG(15:0/20:5(5Z,8Z,11Z,14Z,17Z)/0:0) + Phosphate; catalyst: Phosphatidate phosphatase LPIN1 (Lpin1)
6. Tetracosanoyl-CoA + DG(15:0/20:5(5Z,8Z,11Z,14Z,17Z)/0:0) => Coenzyme A + TG(15:0/20:5(5Z,8Z,11Z,14Z,17Z)/24:0); catalyst: Diacylglycerol O-acyltransferase 1 (Dgat1)

Linked pathways
Glycolysis via Dihydroxyacetone phosphate

Proteins
Diacylglycerol O-acyltransferase 1 (Dgat1, Q9Z2A7); Glycerol-3-phosphate acyltransferase 1, mitochondrial (Gpam, Q61586); Phosphatidate phosphatase LPIN1 (Lpin1, Q91ZP3); 1-acyl-sn-glycerol-3-phosphate acyltransferase beta (Agpat2, Q8K3K7); Glycerol-3-phosphate dehydrogenase [NAD(+)], cytoplasmic (Gpd1, P13707)

Metabolites
Coenzyme A; DG(15:0/20:5(5Z,8Z,11Z,14Z,17Z)/0:0); Dihydroxyacetone phosphate; Eicosapentaenoyl-CoA; Glycerol 3-phosphate; Hydrogen Ion; LPA(15:0/0:0); NAD; NADH; PA(15:0/20:5(5Z,8Z,11Z,14Z,17Z)); Pentadecanoyl-CoA; Phosphate; TG(15:0/20:5(5Z,8Z,11Z,14Z,17Z)/24:0); Tetracosanoyl-CoA; Water